Path2Models BMID000000142043: Cysteine and methionine metabolism
Organism: Chlamydophila pneumoniae AR39
8 reactions and 5 genes.
The model assigns no subsystems; reactions are grouped by the KEGG pathway of their KEGG reaction, so a group may be only a fragment of its pathway. Arrows are two-way because the pipeline did not curate directions.

- ATP + L-aspartate(1-) ⇌ 4-phosphonato-L-aspartic acid(2-) + ADP in the intracellular. ATP:L-aspartate 4-phosphotransferase (EC 2.7.2.4), encoded by CP0803 or MetaCyc_GI7B_829_MONOMER. KEGG R00480.
- H(+) + 4-phosphonato-L-aspartic acid(2-) + NADPH ⇌ L-aspartate 4-semialdehyde + NADP(+) + phosphate in the intracellular. L-Aspartate-4-semialdehyde:NADP+ oxidoreductase (phosphorylating) (EC 1.2.1.11), encoded by CP0804 or MetaCyc_GI7B_830_MONOMER. KEGG R02291.
- H(+) + L-aspartate 4-semialdehyde + NADPH ⇌ L-homoserine zwitterion + NADP(+) in the intracellular. L-homoserine:NADP+ oxidoreductase (EC 1.1.1.3), no gene assigned. KEGG R01775.
- 2-oxoglutarate + L-cysteate(1-) ⇌ 3-sulfonatopyruvate(2-) + L-glutamate in the intracellular. L-cysteate:2-oxoglutarate aminotransferase (EC 2.6.1.1), encoded by CP0005. KEGG R02433.
- 2-oxoglutarate + 3-sulfino-L-alanine ⇌ 3-sulfinyl-pyruvate + L-glutamate in the intracellular. 3-sulfino-L-alanine:2-oxoglutarate aminotransferase (EC 2.6.1.-, 2.6.1.1), encoded by CP0005. KEGG R02619.
- 2-oxoglutarate + L-cysteine zwitterion ⇌ 3-mercaptopyruvate + L-glutamate in the intracellular. L-Cysteine:2-oxoglutarate aminotransferase (EC 2.6.1.1, 2.6.1.3), encoded by CP0005. KEGG R00895.
- 2-oxoglutarate + L-cysteine zwitterion ⇌ 3-mercaptopyruvate + glutamate(1-) in the intracellular. L-cysteine:2-oxoglutarate aminotransferase (EC 2.6.1.1), encoded by CP0005. KEGG R00896.
- L-methionine zwitterion + (6S)-5,6,7,8-tetrahydrofolate ⇌ homocysteine zwitterion + 5-methyltetrahydrofolate(2-) in the intracellular. 5-Methyltetrahydrofolate:L-homocysteine S-methyltransferase (EC 2.1.1.13, 2.1.1.14), no gene assigned. KEGG R00946.

Genes: CP0803, MetaCyc_GI7B_829_MONOMER, CP0804, MetaCyc_GI7B_830_MONOMER, CP0005